1946016.0 (lanl/friendlyNets): Terpenoid backbone biosynthesis
Organism: Alistipes sp. UBA936
15 reactions and 7 genes.
The model file names no subsystems; reactions are grouped by the subsystem or pathway that their identifiers have in BiGG, VMH, KEGG or MetaCyc, so a group may be only a fragment of its pathway.

- 2-C-methyl-D-erythritol4-phosphate + NADP ⇌ NADPH + H+ + 1-deoxy-D-xylulose5-phosphate in the cytosol. 1-Deoxy-D-xylulose-5-phosphate isomeroreductase (EC 1.1.1.267), encoded by MCX4301517.1.
- CTP + 2-C-methyl-D-erythritol4-phosphate → PPi + 4--cytidine5-diphospho-2-C-methyl-D-erythritol in the cytosol. CTP: 2-C-Methyl-D-erythritol 4-phosphate cytidylyltransferase (EC 2.7.7.60), encoded by MCX4300832.1.
- 4--cytidine5-diphospho-2-C-methyl-D-erythritol + ATP → ADP + H+ + 2-phospho-4--cytidine5-diphospho-2-C-methyl-D-erythritol in the cytosol. ATP:4-(Cytidine 5'-diphospho)-2-C-methyl-D-erythritol 2-phosphotransferase (EC 2.7.1.148), encoded by MCX4300868.1.
- 2-phospho-4--cytidine5-diphospho-2-C-methyl-D-erythritol ⇌ 2-C-methyl-D-erythritol2-4-cyclodiphosphate + CMP in the cytosol. 2-Phospho-4-(cytidine 5'-diphospho)-2-C-methyl-D-erythritol CMP-lyase (cyclizing) (EC 4.6.1.12), encoded by MCX4300836.1.
- 2 H+ + 2-C-methyl-D-erythritol2-4-cyclodiphosphate + 2 Reducedferredoxin → H2O + 1-Hydroxy-2-methyl-2-butenyl 4-diphosphate + 2 Oxidizedferredoxin in the cytosol. (E)-4-hydroxy-3-methylbut-2-en-1-yl-diphosphate:oxidized ferredoxinoxidoreductase (hydrating) (EC 1.17.7.1), no gene assigned.
- 1-Hydroxy-2-methyl-2-butenyl 4-diphosphate + NADH + H+ → H2O + NAD + DMAPP in the cytosol. 1-hydroxy-2-methyl-2-(E)-butenyl 4-diphosphate reductase (dmpp) (EC 1.17.1.2), encoded by MCX4301350.1.
- Isopentenyldiphosphate ⇌ DMAPP in the cytosol. Isopentenyl-diphosphate delta3-delta2-isomerase (EC 5.3.3.2), encoded by MCX4302075.1.
- Isopentenyldiphosphate + DMAPP → Geranyldiphosphate + PPi + H+ in the cytosol. Dimethylallyl-diphosphate:isopentenyl-diphosphate (EC 2.5.1.1), no gene assigned.
- Isopentenyldiphosphate + Geranyldiphosphate → PPi + H+ + Farnesyldiphosphate in the cytosol. Geranyl-diphosphate:isopentenyl-diphosphate geranyltrans-transferase (EC 2.5.1.10), no gene assigned.
- Isopentenyldiphosphate + Farnesyldiphosphate → Geranylgeranyl diphosphate + PPi + H+ in the cytosol. trans,trans-Farnesyl-diphosphate:isopentenyl-diphosphate farnesyltranstransferase (EC 2.5.1.29), encoded by MCX4302172.1.
- 4 Isopentenyldiphosphate + Farnesyldiphosphate → 4 PPi + 4 H+ + all-trans-Heptaprenyl diphosphate in the cytosol. (2E,6E)-farnesyl-diphosphate:isopentenyl-diphosphate farnesyltranstransferase (adding 4 isopentenyl units) (EC 2.5.1.30), no gene assigned.
- NADPH + H+ + 1-Hydroxy-2-methyl-2-butenyl 4-diphosphate → H2O + NADP + Isopentenyldiphosphate in the cytosol. isopentenyl-diphosphate:NAD(P)+ oxidoreductase (EC 1.17.1.2), encoded by MCX4301350.1.
- 7 Isopentenyldiphosphate + trans,trans,cis-Geranylgeranyl diphosphate → 7 PPi + 7 H+ + Bactoprenyl diphosphate in the cytosol. (2E,6E)-farnesyl-diphosphate:isopentenyl-diphosphate cistransferase (adding 8 isopentenyl units) (EC 2.5.1.31), no gene assigned.
- Protein C-terminal S-farnesyl-L-cysteine methyl ester + S-Adenosyl-homocysteine → Protein C-terminal S-farnesyl-L-cysteine + S-Adenosyl-L-methionine in the cytosol. S-Adenosyl-L-methionine:protein-C-terminal-S-farnesyl-L-cysteine O-methyltransferase (EC 2.1.1.100), no gene assigned.
- H+ + Methanol + Protein C-terminal S-farnesyl-L-cysteine → H2O + Protein C-terminal S-farnesyl-L-cysteine methyl ester in the cytosol. prenylcycteine methylesterase (EC 3.1.1.-), no gene assigned.

Genes: MCX4302172.1, MCX4301517.1, MCX4302075.1, MCX4300836.1, MCX4300868.1, MCX4301350.1, MCX4300832.1